D-Glutamine and D-glutamate metabolism in an organism or community that the file does not name
Subsystem of 1496.5984.PATRIC.KEGGprot.bhi (csbl/cdifficile_diet_interactions), a genome-scale metabolic model of an organism or community that the file does not name. It holds 4 reactions and 5 genes.
The model file names no subsystems; reactions are grouped by the subsystem or pathway that their identifiers have in BiGG, VMH, KEGG or MetaCyc, so a group may be only a fragment of its pathway.
Identifiers like hht:F506_08165 are KEGG genes, often of other species, which seem to stand in for this genome's matching genes.

1. D-Glutamine amidohydrolase, EC 3.5.1.2, 3.5.1.35, 3.5.1.38
   D-Glutamine + H2O → NH3 + D-Glutamate  (cytosol)
   Genes: hht:F506_08165 or cdf:CD630_05580

2. UDP-N-acetylmuramoyl-L-alanine:D-glutamate ligase(ADP-forming), EC 6.3.2.9
   UDP-N-acetylmuramoyl-L-alanine + D-Glutamate + ATP → UDP-N-acetylmuramoyl-L-alanyl-D-glutamate + ADP + Phosphate + H+  (cytosol)
   Genes: cdf:CD630_26530

3. Glutamate Racemase, EC 5.1.1.3
   L-Glutamate ⇌ D-Glutamate  (cytosol)
   Genes: cdf:CD630_35620

4. UDP-N-acetylmuramate:L-alanine ligase (ADP-forming), EC 6.3.2.8
   ATP + L-Alanine + UDP-MurNAc → ADP + Phosphate + H+ + UDP-N-acetylmuramoyl-L-alanine  (cytosol)
   Genes: cdf:CD630_35180